A KEGG organism pathway
Organism: Shewanella sp. MR-4 (Prokaryotes > Bacteria > other Gammaproteobacteria > Shewanella)
The steps and any description are KEGG's general ones. This genome's genes are matched to them by orthology.

[Genes]
* Shewmr4_3236: type I secretion outer membrane protein, TolC family [K12340]
* Shewmr4_0156: general secretion pathway protein D [K02453]
* Shewmr4_0155: general secretion pathway protein C [K02452]
* Shewmr4_0158: general secretion pathway protein F [K02455]
* Shewmr4_0159: general secretion pathway protein G [K02456]
* Shewmr4_0160: general secretion pathway protein H [K02457]
* Shewmr4_0161: general secretion pathway protein I [K02458]
* Shewmr4_0162: general secretion pathway protein J [K02459]
* Shewmr4_0163: General secretion pathway protein K [K02460]
* Shewmr4_0164: general secretion pathway protein L [K02461]
* Shewmr4_0165: General secretion pathway M protein [K02462]
* Shewmr4_0157: type II secretion system protein E (GspE) [K02454; EC 7.4.2.8]
* Shewmr4_1384: protein-export membrane protein SecD [K03072]
* Shewmr4_1015: protein-export membrane protein SecD [K03072]
* Shewmr4_1016: protein-export membrane protein SecF [K03074]
* Shewmr4_1385: protein translocase subunit secF [K03074]
* Shewmr4_0186: protein translocase subunit secE/sec61 gamma [K03073]
* Shewmr4_1023: protein translocase subunit secG [K03075]
* Shewmr4_0219: protein translocase subunit secY/sec61 alpha [K03076]
* Shewmr4_1383: protein translocase subunit yajC [K03210]
* Shewmr4_3940: protein translocase subunit yidC [K03217]
* Shewmr4_3562: protein translocase subunit secA [K03070; EC 7.4.2.8]
* Shewmr4_3774: signal recognition particle-docking protein FtsY [K03110]
* Shewmr4_0047: protein translocase subunit secB [K03071]
* Shewmr4_2839: signal recognition particle subunit FFH/SRP54 (srp54) [K03106; EC 3.6.5.4]
* Shewmr4_3554: twin-arginine translocation protein, TatA/E family subunit [K03116]
* Shewmr4_3555: twin-arginine translocation protein, TatB subunit [K03117]
* Shewmr4_3556: Sec-independent protein translocase TatC [K03118]

This pathway is Bacterial secretion system - Shewanella sp. MR-4.
KEGG pathway she03070
Class: Environmental Information Processing > Membrane transport
